One subsystem of AGORA2 Staphylococcus aureus M0692, a genome-scale metabolic model of Staphylococcus aureus M0692, version 2.01: 9 reactions and 7 genes.

1. 6-phospho-beta-galactosidase, EC 3.2.1.85
   H2O + Lactose 6-phosphate ⇌ 6-Phospho-D-galactose + D-glucose  (cytosol)

2. 6-phospho-beta-galactosidase, EC 3.2.1.85
   H2O + Lactose 6-phosphate ⇌ 6-Phospho-D-galactose + beta D-glucose  (cytosol)
   Genes: U39_RS04265
   MetaNetX MNXR59466

3. galactose-6-phosphate isomerase, EC 5.3.1.26
   6-Phospho-D-galactose ⇌ D-Tagatose 6-phosphate  (cytosol)
   MetaNetX MNXR55526

4. Galactitol-1-phosphate dehydrogenase, EC 1.1.1.251
   Galactitol 1-phosphate + NAD+ ⇌ H+ + NADH + D-Tagatose 6-phosphate  (cytosol)
   Genes: U39_RS08035 or U39_RS07960
   MetaNetX MNXR2713

5. Galactokinase, EC 2.7.1.6
   ATP + D-Galactose → ADP + D-galactopyranose 1-phosphate + H+  (cytosol)
   MetaNetX MNXR32659

6. UDPglucose-Hexose-1-Phosphate Uridylyltransferase, EC 2.7.7.12
   D-galactopyranose 1-phosphate + UDPglucose ⇌ D-Glucose 1-phosphate + UDP-D-galactose(2-)  (cytosol)
   KEGG R00955; MetaNetX MNXR105090

7. UTP-Glucose-1-Phosphate Uridylyltransferase, EC 2.7.7.9
   D-Glucose 1-phosphate + H+ + UTP ⇌ Diphosphate + UDPglucose  (cytosol)
   Genes: U39_RS05760
   MetaNetX MNXR69105

8. UDPglucose 4-Epimerase, EC 5.1.3.2
   UDPglucose ⇌ UDP-D-galactose(2-)  (cytosol)
   Genes: U39_RS07365 or U39_RS07540
   KEGG R00291; MetaNetX MNXR105057

9. Tagatose-bisphosphate aldolase, EC 4.1.2.40
   D-Tagatose 1,6-biphosphate ⇌ Dihydroxyacetone phosphate + Glyceraldehyde 3-phosphate  (cytosol)
   Genes: U39_RS04280
   MetaNetX MNXR51075

Genes: U39_RS04265, U39_RS05760, U39_RS08035, U39_RS07960, U39_RS04280, U39_RS07365, U39_RS07540

Subsystem: Galactose metabolism